AGORA2 Escherichia coli P0305260 5: Cell wall biosynthesis
Organism: Escherichia coli P0305260 5
36 reactions and 22 genes.

1. Ethanolamine ammonia-lyase (ETHAAL), EC 4.3.1.7
   Ethanolamine -> Acetaldehyde + Ammonium  (cytosol)
   Genes: ECP03052605_RS13365 or ECP03052605_RS13360

2. glucosamine-1-phosphate N-acetyltransferase (G1PACT), EC 2.3.1.157
   Acetyl-CoA + D-Glucosamine 1-phosphate -> N-Acetyl-D-glucosamine 1-phosphate + Coenzyme A + proton  (cytosol)
   Genes: 1116194.3.3980_5_4.peg

3. glutamine synthetase (uaaAgld) (GLNSP1), EC 6.3.1.2
   ATP + Ammonium + Undecaprenyl-diphospho-N-acetylmuramoyl-(N-acetylglucosamine)-L-alanyl-D-glutamyl-L-lysyl-D-alanyl-D-alanine -> ADP + proton + hydrogenphosphate + Undecaprenyl-diphospho-N-acetylmuramoyl-(N-acetylglucosamine)-L-alanyl-D-glutaminyl-L-lysyl-D-alanyl-D-alanine  (cytosol)
   Genes: ECP03052605_RS20745

4. 3-hydroxybutyryl-CoA dehydrogenase (HBCD), EC 1.1.1.157
   3-hydroxyadipyl-CoA + Nicotinamide adenine dinucleotide -> 2 proton + Nicotinamide adenine dinucleotide - reduced + 3-Oxoadipyl-CoA  (cytosol)

5. Hexadecanoyl(palmitoyl)-glycerol-3-phosphate O-acyltransferase (HDG3PACT)
   Glycerol 3-phosphate + fa6coa,Iso-C16:0 CoA Isohexadecanoyl-CoA <-> 1-hexadecanoyl-sn-glycerol 3-phosphate + Coenzyme A  (cytosol)
   Genes: ECP03052605_RS21630 or (ECP03052605_RS06360 and ECP03052605_RS16425)

6. phosphoglucosamine mutase (PGAMT), EC 5.4.2.10
   D-Glucosamine 1-phosphate <-> D-Glucosamine 6-phosphate  (cytosol)
   Genes: 1116194.3.3361_3.peg

7. Stearoyl-glycerol-3-phosphate O-acyltransferase (SGAT)
   Glycerol 3-phosphate + Stearoyl-CoA (n-C18:0CoA) -> 1-octadecanoyl-sn-glycerol 3-phosphate + Coenzyme A  (cytosol)
   Genes: ECP03052605_RS21630 or (ECP03052605_RS16425 and ECP03052605_RS06360)

8. Tetradecanoyl-CoA(myristoyl)-glycerol-3-phosphate O-acyltransferase (TDG3PACT)
   Glycerol 3-phosphate + Tetradecanoyl-CoA (n-C14:0CoA) <-> 1-tetradecanoyl-sn-glycerol 3-phosphate + Coenzyme A  (cytosol)
   Genes: ECP03052605_RS21630 or (ECP03052605_RS06360 and ECP03052605_RS16425)

9. dTDP-4-amino-4,6-dideoxy-D-glucose transaminase (TDPAGTA), EC 2.6.1.59
   dTDP-4-dehydro-6-deoxy-alpha-D-glucose(2-) + L-glutamate -> 2-Oxoglutarate + dTDP-4-amino-4,6-dideoxy-D-galactose  (cytosol)
   Genes: ECP03052605_RS20375

10. dTDP-4-amino-4,6-dideoxy-D-glucose acetyltransferase (TDPADGAT), EC 2.3.1.210
   Acetyl-CoA + dTDP-4-amino-4,6-dideoxy-D-galactose -> Coenzyme A + dTDP-4-acetamido-4,6-dideoxy-D-galactose + proton  (cytosol)
   Genes: ECP03052605_RS20370

11. DTDP-4-Dehydrorhamnose 3, 5-Epimerase (TDPDRE), EC 5.1.3.13
   dTDP-4-dehydro-6-deoxy-alpha-D-glucose(2-) -> dTDP-4-dehydro-6-deoxy-L-mannose(2-)  (cytosol)

12. myristoyl-lipoteichoic acid synthesis (n=24), linked, N-acetylglucosamine substituted (TECA5S140), EC 2.7.8.-
   Myristoyllipoteichoic acid (n=24), linked, unsubstituted + 24 UDP-N-acetyl-alpha-D-glucosamine(2-) <-> 24 proton + Myristoyllipoteichoic acid (n=24), linked, N-acetyl-D-glucosamine + 24 UDP  (cytosol)
   Genes: ECP03052605_RS20340

13. palmitoyl-lipoteichoic acid synthesis (n=24), linked, N-acetylglucosamine substituted (TECA5S160), EC 2.7.8.-
   Palmitoyllipoteichoic acid (n=24), linked, unsubstituted + 24 UDP-N-acetyl-alpha-D-glucosamine(2-) <-> 24 proton + Palmitoyllipoteichoic acid (n=24), linked, N-acetyl-D-glucosamine + 24 UDP  (cytosol)
   Genes: ECP03052605_RS20340

14. stearoyl-lipoteichoic acid synthesis (n=24), linked, N-acetylglucosamine substituted (TECA5S180), EC 2.7.8.-
   Stearoyllipoteichoic acid (n=24), linked, unsubstituted + 24 UDP-N-acetyl-alpha-D-glucosamine(2-) <-> 24 proton + Stearoyllipoteichoic acid (n=24), linked, N-acetyl-D-glucosamine + 24 UDP  (cytosol)
   Genes: ECP03052605_RS20340

15. anteisopentadecanoyl-lipoteichoic acid synthesis (n=24), linked, N-acetylglucosamine substituted (TECA5SAI15), EC 2.7.8.-
   Anteisopentadecanoyllipoteichoic acid (n=24), linked, unsubstituted + 24 UDP-N-acetyl-alpha-D-glucosamine(2-) <-> Anteisopentadecanoyllipoteichoic acid (n=24), linked, N-acetyl-D-glucosamine + 24 proton + 24 UDP  (cytosol)
   Genes: ECP03052605_RS20340

16. anteisoheptadecanoyl-lipoteichoic acid synthesis (n=24), linked, N-acetylglucosamine substituted (TECA5SAI17), EC 2.7.8.-
   Anteisoheptadecanoyllipoteichoic acid (n=24), linked, unsubstituted + 24 UDP-N-acetyl-alpha-D-glucosamine(2-) <-> Anteisoheptadecanoyllipoteichoic acid (n=24), linked, N-acetyl-D-glucosamine + 24 proton + 24 UDP  (cytosol)
   Genes: ECP03052605_RS20340

17. isotetradecanoyl-lipoteichoic acid synthesis (n=24), linked, N-acetylglucosamine substituted (TECA5SI14), EC 2.7.8.-
   Isotetradecanoyllipoteichoic acid (n=24), linked, unsubstituted + 24 UDP-N-acetyl-alpha-D-glucosamine(2-) <-> 24 proton + Isotetradecanoyllipoteichoic acid (n=24), linked, N-acetyl-D-glucosamine + 24 UDP  (cytosol)
   Genes: ECP03052605_RS20340

18. isopentadecanoyl-lipoteichoic acid synthesis (n=24), linked, N-acetylglucosamine substituted (TECA5SI15), EC 2.7.8.-
   Isopentadecanoyllipoteichoic acid (n=24), linked, unsubstituted + 24 UDP-N-acetyl-alpha-D-glucosamine(2-) <-> 24 proton + Isopentadecanoyllipoteichoic acid (n=24), linked, N-acetyl-D-glucosamine + 24 UDP  (cytosol)
   Genes: ECP03052605_RS20340

19. isohexadecanoyl-lipoteichoic acid synthesis (n=24), linked, N-acetylglucosamine substituted (TECA5SI16), EC 2.7.8.-
   Isohexadecanoyllipoteichoic acid (n=24), linked, unsubstituted + 24 UDP-N-acetyl-alpha-D-glucosamine(2-) <-> 24 proton + Isohexadecanoyllipoteichoic acid (n=24), linked, N-acetyl-D-glucosamine + 24 UDP  (cytosol)
   Genes: ECP03052605_RS20340

20. isoheptadecanoyl-lipoteichoic acid synthesis (n=24), linked, N-acetylglucosamine substituted (TECA5SI17), EC 2.7.8.-
   Isoheptadecanoyllipoteichoic acid (n=24), linked, unsubstituted + 24 UDP-N-acetyl-alpha-D-glucosamine(2-) <-> 24 proton + Isoheptadecanoyllipoteichoic acid (n=24), linked, N-acetyl-D-glucosamine + 24 UDP  (cytosol)
   Genes: ECP03052605_RS20340

21. UDP-N-acetylenolpyruvoylglucosamine reductase (UAPGR), EC 1.1.1.158
   proton + Nicotinamide adenine dinucleotide phosphate - reduced + UDP-N-acetyl-3-O-(1-carboxyvinyl)-D-glucosamine -> Nicotinamide adenine dinucleotide phosphate + UDP-N-acetylmuramate  (cytosol)
   Genes: ECP03052605_RS24400

22. UDP-N-acetylmuramoyl-L-alanine synthetase (UAMAS), EC 6.3.2.8
   L-alanine + ATP + UDP-N-acetylmuramate -> ADP + proton + hydrogenphosphate + UDP-N-acetylmuramoyl-L-alanine  (cytosol)
   Genes: ECP03052605_RS00410

23. UDP-N-acetylmuramoyl-L-alanyl-D-glutamate synthetase (UAMAGS), EC 6.3.2.9
   ATP + D-Glutamate + UDP-N-acetylmuramoyl-L-alanine -> ADP + proton + hydrogenphosphate + UDP-N-acetylmuramoyl-L-alanyl-D-glutamate  (cytosol)
   Genes: ECP03052605_RS00395

24. UDP-N-acetylmuramoyl-L-alanyl-D-glutamyl-meso-2,6-diaminopimelate synthetase (UAAGDS), EC 6.3.2.13
   meso-2,6-Diaminoheptanedioate + ATP + UDP-N-acetylmuramoyl-L-alanyl-D-glutamate -> ADP + proton + hydrogenphosphate + UDP-N-acetylmuramoyl-L-alanyl-D-gamma-glutamyl-meso-2,6-diaminopimelate  (cytosol)
   Genes: ECP03052605_RS00380

25. UDP-N-acetylmuramoyl-L-alanyl-D-glutamyl-meso-2,6-diaminopimeloyl-D-alanyl-D-alanine synthetase (UGMDDS), EC 6.3.2.15
   D-Alanyl-D-alanine + ATP + UDP-N-acetylmuramoyl-L-alanyl-D-gamma-glutamyl-meso-2,6-diaminopimelate -> ADP + proton + hydrogenphosphate + UDP-N-acetylmuramoyl-L-alanyl-D-glutamyl-meso-2,6-diaminopimeloyl-D-alanyl-D-alanine  (cytosol)

26. phospho-N-acetylmuramoyl-pentapeptide-transferase (meso-2,6-diaminopimelate) (PAPPT3), EC 2.7.8.13
   Undecaprenyl phosphate + UDP-N-acetylmuramoyl-L-alanyl-D-glutamyl-meso-2,6-diaminopimeloyl-D-alanyl-D-alanine -> Undecaprenyl-diphospho-N-acetylmuramoyl-L-alanyl-D-glutamyl-meso-2,6-diaminopimeloyl-D-alanyl-D-alanine + UMP  (cytosol)
   Genes: ECP03052605_RS00390

27. UDP-N-acetylglucosamine-N-acetylmuramyl-(pentapeptide)pyrophosphoryl-undecaprenol N-acetylglucosamine transferase (UAGPT3), EC 2.4.1.227
   UDP-N-acetyl-alpha-D-glucosamine(2-) + Undecaprenyl-diphospho-N-acetylmuramoyl-L-alanyl-D-glutamyl-meso-2,6-diaminopimeloyl-D-alanyl-D-alanine -> proton + Undecaprenyl-diphospho-N-acetylmuramoyl-(N-acetylglucosamine)-L-ala-D-glu-meso-2,6-diaminopimeloyl-D-ala-D-ala + UDP  (cytosol)
   Genes: ECP03052605_RS00405

28. glutamine synthetase (uaagmda) (GLNSP3), EC 6.3.1.2
   ATP + Ammonium + Undecaprenyl-diphospho-N-acetylmuramoyl-(N-acetylglucosamine)-L-ala-D-glu-meso-2,6-diaminopimeloyl-D-ala-D-ala -> ADP + proton + hydrogenphosphate + Undecaprenyl-diphospho-N-acetylmuramoyl-(N-acetylglucosamine)-L-alanyl-D-glutaminyl-meso-2,6-diaminopimeloyl-D-alanyl-D-alanine  (cytosol)
   Genes: ECP03052605_RS20745

29. Peptidoglycan subunit synthesis (PEPGLY)
   Peptidoglycan polymer (n-1 subunits) + proton + Undecaprenyl-diphospho-N-acetylmuramoyl-(N-acetylglucosamine)-L-ala-D-glu-meso-2,6-diaminopimeloyl-D-ala-D-ala -> Peptidoglycan polymer (n subunits) + Carbon dioxide + Undecaprenyl diphosphate  (cytosol)
   Genes: ECP03052605_RS00705 or ECP03052605_RS18105

30. undecaprenyl-diphosphatase (UDCPDP), EC 3.6.1.27
   Water + Undecaprenyl diphosphate -> proton + hydrogenphosphate + Undecaprenyl phosphate  (cytosol)
   Genes: ECP03052605_RS16415

31. UDP-N-acetylglucosamine:undecaprenylphosphate N-acetylglucosamine -1-phosphate transferase (ACGAMT), EC 2.7.8.33
   UDP-N-acetyl-alpha-D-glucosamine(2-) + Undecaprenyl phosphate -> UMP + Undecaprenyl diphospho N-acetyl-glucosamine  (cytosol)
   Genes: ECP03052605_RS20340

32. phospho-N-acetylmuramoyl-pentapeptide-transferase (gamma-glutamate) (PAPPT2), EC 2.7.8.13
   UDP-N-acetylmuramoyl-L-alanyl-gamma-D-glutamyl-L-lysyl-D-alanyl-D-alanine + Undecaprenyl phosphate -> Undecaprenyl-diphospho-N-acetylmuramoyl-L-alanyl-gamma-D-glutamyl-L-lysyl-D-alanyl-D-alanine + UMP  (cytosol)
   Genes: ECP03052605_RS00390

33. UDP-N-acetylglucosamine-N-acetylmuramyl-(pentapeptide)pyrophosphoryl-undecaprenol N-acetylglucosamine transferase (UAGPT2), EC 2.4.1.227
   Undecaprenyl-diphospho-N-acetylmuramoyl-L-alanyl-gamma-D-glutamyl-L-lysyl-D-alanyl-D-alanine + UDP-N-acetyl-alpha-D-glucosamine(2-) -> proton + Undecaprenyl-diphospho-N-acetylmuramoyl-(N-acetylglucosamine)-L-alanyl-gamma-D-glutamyl-L-lysyl-D-alanyl-D-alanine + UDP  (cytosol)
   Genes: ECP03052605_RS00405

34. glutamine synthetase (uaaGgla) (GLNSP2), EC 6.3.1.2
   ATP + Ammonium + Undecaprenyl-diphospho-N-acetylmuramoyl-(N-acetylglucosamine)-L-alanyl-gamma-D-glutamyl-L-lysyl-D-alanyl-D-alanine -> ADP + proton + hydrogenphosphate + Undecaprenyl-diphospho-N-acetylmuramoyl-(N-acetylglucosamine)-L-alanyl-D-isoglutaminyl-L-lysyl-D-alanyl-D-alanine  (cytosol)
   Genes: ECP03052605_RS20745

35. Undecaprenyl diphosphate synthase (UDCPDPS), EC 2.5.1.31
   Farnesyl diphosphate + 8 Isopentenyl diphosphate -> 8 Diphosphate + Undecaprenyl diphosphate  (cytosol)
   Genes: ECP03052605_RS00825

36. URFGTT, EC 2.1.1.-
   2-Octaprenyl-6-methoxy-1,4-benzoquinone + S-Adenosyl-L-methionine -> 2-Octaprenyl-3-methyl-6-methoxy-1,4-benzoquinone + S-Adenosyl-L-homocysteine + proton  (cytosol)
   Genes: 1116194.3.4070_13.peg

Genes: ECP03052605_RS20340, ECP03052605_RS13365, ECP03052605_RS13360, 1116194.3.3980_5_4.peg, ECP03052605_RS20745, ECP03052605_RS21630, ECP03052605_RS06360, ECP03052605_RS16425, ECP03052605_RS00390, ECP03052605_RS00705, ECP03052605_RS18105, 1116194.3.3361_3.peg, ECP03052605_RS20370, ECP03052605_RS20375, ECP03052605_RS00380, ECP03052605_RS00405, ECP03052605_RS00395, ECP03052605_RS00410, ECP03052605_RS24400, ECP03052605_RS16415, ECP03052605_RS00825, 1116194.3.4070_13.peg